Reduced_model_CF_ZeLa_P8_Bio146 (LewisLabUCSD/iCHO3K): TRANSPORT, EXTRACELLULAR (part 5 of 6)
Organism: an organism or community that the file does not name
876 reactions and 207 genes.

- l-homoserine [cytosol] + sodium [extracellular space] + l-threonine [extracellular space] => l-threonine [cytosol] + sodium [cytosol] + l-homoserine [extracellular space]. Y+LAT2 Utilized transport, encoded by Slc7a6 and Slc3a2.
- l-isoleucine [cytosol] + sodium [extracellular space] + l-homoserine [extracellular space] => l-homoserine [cytosol] + sodium [cytosol] + l-isoleucine [extracellular space]. Y+LAT2 Utilized transport, encoded by Slc7a6 and Slc3a2.
- l-homoserine [cytosol] + sodium [extracellular space] + l-isoleucine [extracellular space] => l-isoleucine [cytosol] + sodium [cytosol] + l-homoserine [extracellular space]. Y+LAT2 Utilized transport, encoded by Slc7a6 and Slc3a2.
- l-lysinium(1+) [cytosol] + sodium [extracellular space] + l-homoserine [extracellular space] => l-homoserine [cytosol] + sodium [cytosol] + l-lysinium(1+) [extracellular space]. Y+LAT2 Utilized transport, encoded by Slc7a6 and Slc3a2.
- l-homoserine [cytosol] + l-lysinium(1+) [extracellular space] => l-lysinium(1+) [cytosol] + l-homoserine [extracellular space]. Amino Acid-Polyamine-Organocation (APC) TCDB:2.A.3.8.15, encoded by (Slc7a6 or Slc7a9) and Slc3a2.
- ornithine [cytosol] + sodium [extracellular space] + l-homoserine [extracellular space] => ornithine [extracellular space] + l-homoserine [cytosol] + sodium [cytosol]. Y+LAT2 Utilized transport, encoded by Slc7a6 and Slc3a2.
- l-homoserine [cytosol] + l-argininium(1+) [extracellular space] => l-argininium(1+) [cytosol] + l-homoserine [extracellular space]. Amino Acid-Polyamine-Organocation (APC) TCDB:2.A.3.8.15, encoded by (Slc7a6 or Slc7a9) and Slc3a2.
- l-histidine [cytosol] + sodium [extracellular space] + l-homoserine [extracellular space] => l-homoserine [cytosol] + sodium [cytosol] + l-histidine [extracellular space]. Y+LAT2 Utilized transport, encoded by Slc7a6 and Slc3a2.
- l-methionine [cytosol] + l-histidine [extracellular space] => l-histidine [cytosol] + l-methionine [extracellular space]. Amino Acid-Polyamine-Organocation (APC) TCDB:2.A.3.8.15, encoded by (Slc7a6 or Slc7a9) and Slc3a2.
- l-histidine [cytosol] + sodium [extracellular space] + l-serine [extracellular space] => l-serine [cytosol] + sodium [cytosol] + l-histidine [extracellular space]. Y+LAT2 Utilized transport, encoded by Slc7a6 and Slc3a2.
- l-tryptophan [cytosol] + l-histidine [extracellular space] => l-histidine [cytosol] + l-tryptophan [extracellular space]. Amino Acid-Polyamine-Organocation (APC) TCDB:2.A.3.8.15, encoded by (Slc7a6 or Slc7a9) and Slc3a2.
- l-histidine [cytosol] + sodium [extracellular space] + l-methionine [extracellular space] => l-methionine [cytosol] + sodium [cytosol] + l-histidine [extracellular space]. Y+LAT2 Utilized transport, encoded by Slc7a6 and Slc3a2.
- l-tyrosine [cytosol] + l-histidine [extracellular space] => l-histidine [cytosol] + l-tyrosine [extracellular space]. Amino Acid-Polyamine-Organocation (APC) TCDB:2.A.3.8.15, encoded by (Slc7a6 or Slc7a9) and Slc3a2.
- l-histidine [cytosol] + sodium [extracellular space] + l-tryptophan [extracellular space] => l-tryptophan [cytosol] + sodium [cytosol] + l-histidine [extracellular space]. Y+LAT2 Utilized transport, encoded by Slc7a6 and Slc3a2.
- l-leucine [cytosol] + l-histidine [extracellular space] => l-histidine [cytosol] + l-leucine [extracellular space]. Amino Acid-Polyamine-Organocation (APC) TCDB:2.A.3.8.15, encoded by (Slc7a6 or Slc7a9) and Slc3a2.
- l-histidine [cytosol] + sodium [extracellular space] + l-phenylalanine [extracellular space] => l-phenylalanine [cytosol] + sodium [cytosol] + l-histidine [extracellular space]. Y+LAT2 Utilized transport, encoded by Slc7a6 and Slc3a2.
- l-proline [cytosol] + l-histidine [extracellular space] => l-histidine [cytosol] + l-proline [extracellular space]. Amino Acid-Polyamine-Organocation (APC) TCDB:2.A.3.8.15, encoded by (Slc7a6 or Slc7a9) and Slc3a2.
- l-histidine [cytosol] + sodium [extracellular space] + l-tyrosine [extracellular space] => l-tyrosine [cytosol] + sodium [cytosol] + l-histidine [extracellular space]. Y+LAT2 Utilized transport, encoded by Slc7a6 and Slc3a2.
- l-valine [cytosol] + l-histidine [extracellular space] => l-histidine [cytosol] + l-valine [extracellular space]. Amino Acid-Polyamine-Organocation (APC) TCDB:2.A.3.8.15, encoded by (Slc7a6 or Slc7a9) and Slc3a2.
- l-histidine [cytosol] + l-leucine [extracellular space] + sodium [extracellular space] => l-leucine [cytosol] + sodium [cytosol] + l-histidine [extracellular space]. Y+LAT2 Utilized transport, encoded by Slc7a6 and Slc3a2.
- l-threonine [cytosol] + l-histidine [extracellular space] => l-histidine [cytosol] + l-threonine [extracellular space]. Amino Acid-Polyamine-Organocation (APC) TCDB:2.A.3.8.15, encoded by (Slc7a6 or Slc7a9) and Slc3a2.
- l-histidine [cytosol] + sodium [extracellular space] + l-proline [extracellular space] => l-proline [cytosol] + sodium [cytosol] + l-histidine [extracellular space]. Y+LAT2 Utilized transport, encoded by Slc7a6 and Slc3a2.
- l-homoserine [cytosol] + l-histidine [extracellular space] => l-histidine [cytosol] + l-homoserine [extracellular space]. Amino Acid-Polyamine-Organocation (APC) TCDB:2.A.3.8.15, encoded by (Slc7a6 or Slc7a9) and Slc3a2.
- l-histidine [cytosol] + sodium [extracellular space] + l-valine [extracellular space] => l-valine [cytosol] + sodium [cytosol] + l-histidine [extracellular space]. Y+LAT2 Utilized transport, encoded by Slc7a6 and Slc3a2.
- l-isoleucine [cytosol] + l-histidine [extracellular space] => l-histidine [cytosol] + l-isoleucine [extracellular space]. Amino Acid-Polyamine-Organocation (APC) TCDB:2.A.3.8.15, encoded by (Slc7a6 or Slc7a9) and Slc3a2.
- l-histidine [cytosol] + sodium [extracellular space] + l-threonine [extracellular space] => l-threonine [cytosol] + sodium [cytosol] + l-histidine [extracellular space]. Y+LAT2 Utilized transport, encoded by Slc7a6 and Slc3a2.
- l-threonine [cytosol] + sodium [extracellular space] + l-serine [extracellular space] => l-serine [cytosol] + sodium [cytosol] + l-threonine [extracellular space]. L-serine/L-threonine Na-dependent exchange (Ser-L in), encoded by Slc1a5.
- l-serine [cytosol] + sodium [extracellular space] + l-threonine [extracellular space] => l-threonine [cytosol] + sodium [cytosol] + l-serine [extracellular space]. L-serine/L-threonine Na-dependent exchange (Thr-L in), encoded by Slc1a5.
- sodium [extracellular space] + l-serine [extracellular space] => l-serine [cytosol] + sodium [cytosol]. L-serine via sodium symport, encoded by Slc38a1 or Slc38a2 or Slc38a4.
- l-methionine [cytosol] + l-serine [extracellular space] <=> l-serine [cytosol] + l-methionine [extracellular space]. Amino Acid-Polyamine-Organocation (APC) TCDB:2.A.3.8.1, encoded by Slc7a5.
- sodium [extracellular space] + l-methionine [extracellular space] => l-methionine [cytosol] + sodium [cytosol]. L-methionine transport in via sodium symport, encoded by Slc38a1 or Slc38a2 or Slc38a4.
- sodium [extracellular space] + l-methionine [extracellular space] <=> l-methionine [cytosol] + sodium [cytosol]. L-methionine transport in via sodium symport, reversible, encoded by Slc6a15 or (Slc6a19 and Cltrn) or (Slc6a19 and Ace2).
- l-tryptophan [cytosol] + l-methionine [extracellular space] <=> l-methionine [cytosol] + l-tryptophan [extracellular space]. Amino Acid-Polyamine-Organocation (APC) TCDB:2.A.3.8.1, encoded by Slc7a5.
- l-tyrosine [cytosol] + l-methionine [extracellular space] <=> l-methionine [cytosol] + l-tyrosine [extracellular space]. Amino Acid-Polyamine-Organocation (APC) TCDB:2.A.3.8.1, encoded by Slc7a5.
- l-proline [cytosol] + l-methionine [extracellular space] <=> l-methionine [cytosol] + l-proline [extracellular space]. Amino Acid-Polyamine-Organocation (APC) TCDB:2.A.3.8.1, encoded by Slc7a5.
- l-valine [cytosol] + l-methionine [extracellular space] <=> l-methionine [cytosol] + l-valine [extracellular space]. Amino Acid-Polyamine-Organocation (APC) TCDB:2.A.3.8.1, encoded by Slc7a5.
- l-threonine [cytosol] + l-methionine [extracellular space] <=> l-methionine [cytosol] + l-threonine [extracellular space]. Amino Acid-Polyamine-Organocation (APC) TCDB:2.A.3.8.1, encoded by Slc7a5.
- l-methionine [cytosol] + sodium [extracellular space] + l-serine [extracellular space] => l-serine [cytosol] + sodium [cytosol] + l-methionine [extracellular space]. Y+LAT2 Utilized transport, encoded by Slc7a6 and Slc3a2.
- l-serine [cytosol] + sodium [extracellular space] + l-methionine [extracellular space] => l-methionine [cytosol] + sodium [cytosol] + l-serine [extracellular space]. Y+LAT2 Utilized transport, encoded by Slc7a6 and Slc3a2.
- l-methionine [cytosol] + sodium [extracellular space] + l-tryptophan [extracellular space] => l-tryptophan [cytosol] + sodium [cytosol] + l-methionine [extracellular space]. Y+LAT2 Utilized transport, encoded by Slc7a6 and Slc3a2.
- l-tryptophan [cytosol] + sodium [extracellular space] + l-methionine [extracellular space] => l-methionine [cytosol] + sodium [cytosol] + l-tryptophan [extracellular space]. Y+LAT2 Utilized transport, encoded by Slc7a6 and Slc3a2.
- l-methionine [cytosol] + sodium [extracellular space] + l-phenylalanine [extracellular space] => l-phenylalanine [cytosol] + sodium [cytosol] + l-methionine [extracellular space]. Y+LAT2 Utilized transport, encoded by Slc7a6 and Slc3a2.
- l-phenylalanine [cytosol] + sodium [extracellular space] + l-methionine [extracellular space] => l-methionine [cytosol] + sodium [cytosol] + l-phenylalanine [extracellular space]. Y+LAT2 Utilized transport, encoded by Slc7a6 and Slc3a2.
- l-methionine [cytosol] + sodium [extracellular space] + l-tyrosine [extracellular space] => l-tyrosine [cytosol] + sodium [cytosol] + l-methionine [extracellular space]. Y+LAT2 Utilized transport, encoded by Slc7a6 and Slc3a2.
- l-tyrosine [cytosol] + sodium [extracellular space] + l-methionine [extracellular space] => l-methionine [cytosol] + sodium [cytosol] + l-tyrosine [extracellular space]. Y+LAT2 Utilized transport, encoded by Slc7a6 and Slc3a2.
- l-methionine [cytosol] + l-leucine [extracellular space] + sodium [extracellular space] => l-leucine [cytosol] + sodium [cytosol] + l-methionine [extracellular space]. Y+LAT2 Utilized transport, encoded by Slc7a6 and Slc3a2.
- l-leucine [extracellular space] + sodium [extracellular space] <=> l-leucine [cytosol] + sodium [cytosol]. L-leucine transport in via sodium symport - reversible, encoded by Slc6a15 or Slc6a17 or (Slc6a19 and Cltrn) or (Slc6a19 and Ace2).
- l-leucine [cytosol] + l-valine [extracellular space] <=> l-valine [cytosol] + l-leucine [extracellular space]. transport of L-Valine by LAT1 in association with 4F2hc, across the apical surface of the memebranes and Amino Acid-Polyamine-Organocation (APC) TCDB:2.A.3.8.1, encoded by Slc7a5 and Slc3a2.
- l-leucine [extracellular space] + sodium [extracellular space] => l-leucine [cytosol] + sodium [cytosol]. L-leucine transport in via sodium symport, encoded by Slc38a2.
- l-leucine [cytosol] + l-serine [extracellular space] <=> l-serine [cytosol] + l-leucine [extracellular space]. Amino Acid-Polyamine-Organocation (APC) TCDB:2.A.3.8.1, encoded by Slc7a5.
- l-leucine [cytosol] + l-tryptophan [extracellular space] <=> l-tryptophan [cytosol] + l-leucine [extracellular space]. Amino Acid-Polyamine-Organocation (APC) TCDB:2.A.3.8.1, encoded by Slc7a5.
- l-leucine [cytosol] + l-tyrosine [extracellular space] <=> l-tyrosine [cytosol] + l-leucine [extracellular space]. Amino Acid-Polyamine-Organocation (APC) TCDB:2.A.3.8.1, encoded by Slc7a5.
- l-proline [cytosol] + l-leucine [extracellular space] <=> l-leucine [cytosol] + l-proline [extracellular space]. Amino Acid-Polyamine-Organocation (APC) TCDB:2.A.3.8.1, encoded by Slc7a5 and Slc3a2.
- l-threonine [cytosol] + l-leucine [extracellular space] <=> l-leucine [cytosol] + l-threonine [extracellular space]. Amino Acid-Polyamine-Organocation (APC) TCDB:2.A.3.8.1, encoded by Slc7a5 and Slc3a2.
- l-leucine [cytosol] + sodium [extracellular space] + l-serine [extracellular space] => l-serine [cytosol] + l-leucine [extracellular space] + sodium [cytosol]. Y+LAT2 Utilized transport, encoded by Slc7a6 and Slc3a2.
- l-serine [cytosol] + l-leucine [extracellular space] + sodium [extracellular space] => l-leucine [cytosol] + sodium [cytosol] + l-serine [extracellular space]. Y+LAT2 Utilized transport, encoded by Slc7a6 and Slc3a2.
- l-leucine [cytosol] + sodium [extracellular space] + l-methionine [extracellular space] => l-methionine [cytosol] + l-leucine [extracellular space] + sodium [cytosol]. Y+LAT2 Utilized transport, encoded by Slc7a6 and Slc3a2.
- l-tryptophan [cytosol] + l-leucine [extracellular space] + sodium [extracellular space] => l-leucine [cytosol] + sodium [cytosol] + l-tryptophan [extracellular space]. Y+LAT2 Utilized transport, encoded by Slc7a6 and Slc3a2.
- l-leucine [cytosol] + sodium [extracellular space] + l-tryptophan [extracellular space] => l-tryptophan [cytosol] + l-leucine [extracellular space] + sodium [cytosol]. Y+LAT2 Utilized transport, encoded by Slc7a6 and Slc3a2.
- l-phenylalanine [cytosol] + l-leucine [extracellular space] + sodium [extracellular space] => l-leucine [cytosol] + sodium [cytosol] + l-phenylalanine [extracellular space]. Y+LAT2 Utilized transport, encoded by Slc7a6 and Slc3a2.
- l-leucine [cytosol] + sodium [extracellular space] + l-phenylalanine [extracellular space] => l-phenylalanine [cytosol] + l-leucine [extracellular space] + sodium [cytosol]. Y+LAT2 Utilized transport, encoded by Slc7a6 and Slc3a2.
- l-tyrosine [cytosol] + l-leucine [extracellular space] + sodium [extracellular space] => l-leucine [cytosol] + sodium [cytosol] + l-tyrosine [extracellular space]. Y+LAT2 Utilized transport, encoded by Slc7a6 and Slc3a2.
- l-leucine [cytosol] + sodium [extracellular space] + l-tyrosine [extracellular space] => l-tyrosine [cytosol] + l-leucine [extracellular space] + sodium [cytosol]. Y+LAT2 Utilized transport, encoded by Slc7a6 and Slc3a2.
- l-proline [cytosol] + l-leucine [extracellular space] + sodium [extracellular space] => l-leucine [cytosol] + sodium [cytosol] + l-proline [extracellular space]. Y+LAT2 Utilized transport, encoded by Slc7a6 and Slc3a2.
- l-leucine [cytosol] + sodium [extracellular space] + l-proline [extracellular space] => l-proline [cytosol] + l-leucine [extracellular space] + sodium [cytosol]. Y+LAT2 Utilized transport, encoded by Slc7a6 and Slc3a2.
- l-valine [cytosol] + l-leucine [extracellular space] + sodium [extracellular space] => l-leucine [cytosol] + sodium [cytosol] + l-valine [extracellular space]. Y+LAT2 Utilized transport, encoded by Slc7a6 and Slc3a2.
- l-leucine [cytosol] + sodium [extracellular space] + l-valine [extracellular space] => l-valine [cytosol] + l-leucine [extracellular space] + sodium [cytosol]. Y+LAT2 Utilized transport, encoded by Slc7a6 and Slc3a2.
- l-threonine [cytosol] + l-leucine [extracellular space] + sodium [extracellular space] => l-leucine [cytosol] + sodium [cytosol] + l-threonine [extracellular space]. Y+LAT2 Utilized transport, encoded by Slc7a6 and Slc3a2.
- l-leucine [cytosol] + sodium [extracellular space] + l-threonine [extracellular space] => l-threonine [cytosol] + l-leucine [extracellular space] + sodium [cytosol]. Y+LAT2 Utilized transport, encoded by Slc7a6 and Slc3a2.
- l-isoleucine [cytosol] + l-leucine [extracellular space] + sodium [extracellular space] => l-leucine [cytosol] + sodium [cytosol] + l-isoleucine [extracellular space]. Y+LAT2 Utilized transport, encoded by Slc7a6 and Slc3a2.
- l-serine [cytosol] + sodium [extracellular space] + l-isoleucine [extracellular space] => l-isoleucine [cytosol] + sodium [cytosol] + l-serine [extracellular space]. Y+LAT2 Utilized transport, encoded by Slc7a6 and Slc3a2.
- l-isoleucine [cytosol] + sodium [extracellular space] + l-serine [extracellular space] => l-serine [cytosol] + sodium [cytosol] + l-isoleucine [extracellular space]. Y+LAT2 Utilized transport, encoded by Slc7a6 and Slc3a2.
- l-methionine [cytosol] + sodium [extracellular space] + l-isoleucine [extracellular space] => l-isoleucine [cytosol] + sodium [cytosol] + l-methionine [extracellular space]. Y+LAT2 Utilized transport, encoded by Slc7a6 and Slc3a2.
- l-isoleucine [cytosol] + sodium [extracellular space] + l-methionine [extracellular space] => l-methionine [cytosol] + sodium [cytosol] + l-isoleucine [extracellular space]. Y+LAT2 Utilized transport, encoded by Slc7a6 and Slc3a2.
- l-tryptophan [cytosol] + sodium [extracellular space] + l-isoleucine [extracellular space] => l-isoleucine [cytosol] + sodium [cytosol] + l-tryptophan [extracellular space]. Y+LAT2 Utilized transport, encoded by Slc7a6 and Slc3a2.
- l-isoleucine [cytosol] + sodium [extracellular space] + l-tryptophan [extracellular space] => l-tryptophan [cytosol] + sodium [cytosol] + l-isoleucine [extracellular space]. Y+LAT2 Utilized transport, encoded by Slc7a6 and Slc3a2.
- l-phenylalanine [cytosol] + sodium [extracellular space] + l-isoleucine [extracellular space] => l-isoleucine [cytosol] + sodium [cytosol] + l-phenylalanine [extracellular space]. Y+LAT2 Utilized transport, encoded by Slc7a6 and Slc3a2.
- l-isoleucine [cytosol] + sodium [extracellular space] + l-phenylalanine [extracellular space] => l-phenylalanine [cytosol] + sodium [cytosol] + l-isoleucine [extracellular space]. Y+LAT2 Utilized transport, encoded by Slc7a6 and Slc3a2.
- l-tyrosine [cytosol] + sodium [extracellular space] + l-isoleucine [extracellular space] => l-isoleucine [cytosol] + sodium [cytosol] + l-tyrosine [extracellular space]. Y+LAT2 Utilized transport, encoded by Slc7a6 and Slc3a2.
- l-isoleucine [cytosol] + sodium [extracellular space] + l-tyrosine [extracellular space] => l-tyrosine [cytosol] + sodium [cytosol] + l-isoleucine [extracellular space]. Y+LAT2 Utilized transport, encoded by Slc7a6 and Slc3a2.
- l-leucine [cytosol] + sodium [extracellular space] + l-isoleucine [extracellular space] => l-isoleucine [cytosol] + l-leucine [extracellular space] + sodium [cytosol]. Y+LAT2 Utilized transport, encoded by Slc7a6 and Slc3a2.
- l-isoleucine [cytosol] + sodium [extracellular space] + l-proline [extracellular space] => l-proline [cytosol] + sodium [cytosol] + l-isoleucine [extracellular space]. Y+LAT2 Utilized transport, encoded by Slc7a6 and Slc3a2.
- l-proline [cytosol] + sodium [extracellular space] + l-isoleucine [extracellular space] => l-isoleucine [cytosol] + sodium [cytosol] + l-proline [extracellular space]. Y+LAT2 Utilized transport, encoded by Slc7a6 and Slc3a2.
- l-isoleucine [cytosol] + sodium [extracellular space] + l-valine [extracellular space] => l-valine [cytosol] + sodium [cytosol] + l-isoleucine [extracellular space]. Y+LAT2 Utilized transport, encoded by Slc7a6 and Slc3a2.
- l-valine [cytosol] + sodium [extracellular space] + l-isoleucine [extracellular space] => l-isoleucine [cytosol] + sodium [cytosol] + l-valine [extracellular space]. Y+LAT2 Utilized transport, encoded by Slc7a6 and Slc3a2.
- l-isoleucine [cytosol] + sodium [extracellular space] + l-threonine [extracellular space] => l-threonine [cytosol] + sodium [cytosol] + l-isoleucine [extracellular space]. Y+LAT2 Utilized transport, encoded by Slc7a6 and Slc3a2.
- l-threonine [cytosol] + sodium [extracellular space] + l-isoleucine [extracellular space] => l-isoleucine [cytosol] + sodium [cytosol] + l-threonine [extracellular space]. Y+LAT2 Utilized transport, encoded by Slc7a6 and Slc3a2.
- l-isoleucine [cytosol] + l-lysinium(1+) [extracellular space] => l-lysinium(1+) [cytosol] + l-isoleucine [extracellular space]. Amino Acid-Polyamine-Organocation (APC) TCDB:2.A.3.8.15, encoded by (Slc7a6 or Slc7a9) and Slc3a2.
- l-lysinium(1+) [cytosol] + sodium [extracellular space] + l-isoleucine [extracellular space] => l-isoleucine [cytosol] + sodium [cytosol] + l-lysinium(1+) [extracellular space]. Y+LAT2 Utilized transport, encoded by Slc7a6 and Slc3a2.
- l-isoleucine [cytosol] + l-argininium(1+) [extracellular space] => l-argininium(1+) [cytosol] + l-isoleucine [extracellular space]. Amino Acid-Polyamine-Organocation (APC) TCDB:2.A.3.8.15, encoded by (Slc7a6 or Slc7a9) and Slc3a2.
- ornithine [cytosol] + sodium [extracellular space] + l-isoleucine [extracellular space] => ornithine [extracellular space] + l-isoleucine [cytosol] + sodium [cytosol]. Y+LAT2 Utilized transport, encoded by Slc7a6 and Slc3a2.
- ornithine [extracellular space] + l-isoleucine [cytosol] => ornithine [cytosol] + l-isoleucine [extracellular space]. Amino Acid-Polyamine-Organocation (APC) TCDB:2.A.3.8.15, encoded by (Slc7a6 or Slc7a9) and Slc3a2.
- l-histidine [cytosol] + sodium [extracellular space] + l-isoleucine [extracellular space] => l-isoleucine [cytosol] + sodium [cytosol] + l-histidine [extracellular space]. Y+LAT2 Utilized transport, encoded by Slc7a6 and Slc3a2.
- l-citrulline [cytosol] + sodium [extracellular space] + l-isoleucine [extracellular space] => l-isoleucine [cytosol] + sodium [cytosol] + l-citrulline [extracellular space]. Y+LAT2 Utilized transport, encoded by Slc7a6 and Slc3a2.
- ornithine [cytosol] + glycine [extracellular space] + sodium [extracellular space] => ornithine [extracellular space] + glycine [cytosol] + sodium [cytosol]. Y+LAT2 Utilized transport, encoded by Slc7a6 and Slc3a2.
- ornithine [cytosol] + l-leucine [extracellular space] + sodium [extracellular space] <=> ornithine [extracellular space] + l-leucine [cytosol] + sodium [cytosol]. Y+LAT1 Utilized transport, encoded by Slc7a7 and Slc3a2.
- l-leucine [cytosol] + l-lysinium(1+) [extracellular space] => l-lysinium(1+) [cytosol] + l-leucine [extracellular space]. Amino Acid-Polyamine-Organocation (APC) TCDB:2.A.3.8.15, encoded by (Slc7a6 or Slc7a9) and Slc3a2.
- l-lysinium(1+) [cytosol] + sodium [extracellular space] + l-tryptophan [extracellular space] => l-tryptophan [cytosol] + sodium [cytosol] + l-lysinium(1+) [extracellular space]. Y+LAT2 Utilized transport, encoded by Slc7a6 and Slc3a2.
- l-serine [cytosol] + l-lysinium(1+) [extracellular space] => l-lysinium(1+) [cytosol] + l-serine [extracellular space]. Amino Acid-Polyamine-Organocation (APC) TCDB:2.A.3.8.15, encoded by (Slc7a6 or Slc7a9) and Slc3a2.
- l-lysinium(1+) [cytosol] + sodium [extracellular space] + l-phenylalanine [extracellular space] => l-phenylalanine [cytosol] + sodium [cytosol] + l-lysinium(1+) [extracellular space]. Y+LAT2 Utilized transport, encoded by Slc7a6 and Slc3a2.
- l-methionine [cytosol] + l-lysinium(1+) [extracellular space] => l-lysinium(1+) [cytosol] + l-methionine [extracellular space]. Amino Acid-Polyamine-Organocation (APC) TCDB:2.A.3.8.15, encoded by (Slc7a6 or Slc7a9) and Slc3a2.
- l-lysinium(1+) [cytosol] + sodium [extracellular space] + l-tyrosine [extracellular space] => l-tyrosine [cytosol] + sodium [cytosol] + l-lysinium(1+) [extracellular space]. Y+LAT2 Utilized transport, encoded by Slc7a6 and Slc3a2.
- l-tryptophan [cytosol] + l-lysinium(1+) [extracellular space] => l-lysinium(1+) [cytosol] + l-tryptophan [extracellular space]. Amino Acid-Polyamine-Organocation (APC) TCDB:2.A.3.8.15, encoded by (Slc7a6 or Slc7a9) and Slc3a2.
- l-lysinium(1+) [cytosol] + sodium [extracellular space] + l-proline [extracellular space] => l-proline [cytosol] + sodium [cytosol] + l-lysinium(1+) [extracellular space]. Y+LAT2 Utilized transport, encoded by Slc7a6 and Slc3a2.
- l-phenylalanine [cytosol] + l-lysinium(1+) [extracellular space] => l-lysinium(1+) [cytosol] + l-phenylalanine [extracellular space]. Amino Acid-Polyamine-Organocation (APC) TCDB:2.A.3.8.15, encoded by (Slc7a6 or Slc7a9) and Slc3a2.
- l-lysinium(1+) [cytosol] + sodium [extracellular space] + l-valine [extracellular space] => l-valine [cytosol] + sodium [cytosol] + l-lysinium(1+) [extracellular space]. Y+LAT2 Utilized transport, encoded by Slc7a6 and Slc3a2.
- l-tyrosine [cytosol] + l-lysinium(1+) [extracellular space] => l-lysinium(1+) [cytosol] + l-tyrosine [extracellular space]. Amino Acid-Polyamine-Organocation (APC) TCDB:2.A.3.8.15, encoded by (Slc7a6 or Slc7a9) and Slc3a2.
- l-lysinium(1+) [cytosol] + sodium [extracellular space] + l-threonine [extracellular space] => l-threonine [cytosol] + sodium [cytosol] + l-lysinium(1+) [extracellular space]. Y+LAT2 Utilized transport, encoded by Slc7a6 and Slc3a2.
- l-proline [cytosol] + l-lysinium(1+) [extracellular space] => l-lysinium(1+) [cytosol] + l-proline [extracellular space]. Amino Acid-Polyamine-Organocation (APC) TCDB:2.A.3.8.15, encoded by (Slc7a6 or Slc7a9) and Slc3a2.
- l-proline [cytosol] + l-serine [extracellular space] <=> l-serine [cytosol] + l-proline [extracellular space]. Amino Acid-Polyamine-Organocation (APC) TCDB:2.A.3.8.1, encoded by Slc7a5.
- l-proline [cytosol] + l-tryptophan [extracellular space] <=> l-tryptophan [cytosol] + l-proline [extracellular space]. Amino Acid-Polyamine-Organocation (APC) TCDB:2.A.3.8.1, encoded by Slc7a5.
- l-proline [cytosol] + l-phenylalanine [extracellular space] <=> l-phenylalanine [cytosol] + l-proline [extracellular space]. Amino Acid-Polyamine-Organocation (APC) TCDB:2.A.3.8.1, encoded by Slc7a5.
- sodium [extracellular space] + l-phenylalanine [extracellular space] <=> l-phenylalanine [cytosol] + sodium [cytosol]. L-phenylalanine transport in via sodium symport - reversible, encoded by Slc6a15 or (Slc6a19 and Cltrn) or (Slc6a19 and Ace2).
- l-phenylalanine [cytosol] + sodium [extracellular space] + l-serine [extracellular space] => l-serine [cytosol] + sodium [cytosol] + l-phenylalanine [extracellular space]. Y+LAT2 Utilized transport, encoded by Slc7a6 and Slc3a2.
- sodium [extracellular space] + l-phenylalanine [extracellular space] => l-phenylalanine [cytosol] + sodium [cytosol]. L-phenylalanine transport in via sodium symport, encoded by Slc38a2.
- l-phenylalanine [cytosol] + sodium [extracellular space] + l-tryptophan [extracellular space] => l-tryptophan [cytosol] + sodium [cytosol] + l-phenylalanine [extracellular space]. Y+LAT2 Utilized transport, encoded by Slc7a6 and Slc3a2.
- l-serine [cytosol] + sodium [extracellular space] + l-phenylalanine [extracellular space] => l-phenylalanine [cytosol] + sodium [cytosol] + l-serine [extracellular space]. Y+LAT2 Utilized transport, encoded by Slc7a6 and Slc3a2.
- l-phenylalanine [cytosol] + sodium [extracellular space] + l-tyrosine [extracellular space] => l-tyrosine [cytosol] + sodium [cytosol] + l-phenylalanine [extracellular space]. Y+LAT2 Utilized transport, encoded by Slc7a6 and Slc3a2.
- l-tryptophan [cytosol] + sodium [extracellular space] + l-phenylalanine [extracellular space] => l-phenylalanine [cytosol] + sodium [cytosol] + l-tryptophan [extracellular space]. Y+LAT2 Utilized transport, encoded by Slc7a6 and Slc3a2.
- l-phenylalanine [cytosol] + sodium [extracellular space] + l-proline [extracellular space] => l-proline [cytosol] + sodium [cytosol] + l-phenylalanine [extracellular space]. Y+LAT2 Utilized transport, encoded by Slc7a6 and Slc3a2.
- l-tyrosine [cytosol] + sodium [extracellular space] + l-phenylalanine [extracellular space] => l-phenylalanine [cytosol] + sodium [cytosol] + l-tyrosine [extracellular space]. Y+LAT2 Utilized transport, encoded by Slc7a6 and Slc3a2.
- l-phenylalanine [cytosol] + sodium [extracellular space] + l-valine [extracellular space] => l-valine [cytosol] + sodium [cytosol] + l-phenylalanine [extracellular space]. Y+LAT2 Utilized transport, encoded by Slc7a6 and Slc3a2.
- l-proline [cytosol] + sodium [extracellular space] + l-phenylalanine [extracellular space] => l-phenylalanine [cytosol] + sodium [cytosol] + l-proline [extracellular space]. Y+LAT2 Utilized transport, encoded by Slc7a6 and Slc3a2.
- l-phenylalanine [cytosol] + sodium [extracellular space] + l-threonine [extracellular space] => l-threonine [cytosol] + sodium [cytosol] + l-phenylalanine [extracellular space]. Y+LAT2 Utilized transport, encoded by Slc7a6 and Slc3a2.
- l-valine [cytosol] + sodium [extracellular space] + l-phenylalanine [extracellular space] => l-phenylalanine [cytosol] + sodium [cytosol] + l-valine [extracellular space]. Y+LAT2 Utilized transport, encoded by Slc7a6 and Slc3a2.
- ornithine [extracellular space] + l-phenylalanine [cytosol] => ornithine [cytosol] + l-phenylalanine [extracellular space]. Amino Acid-Polyamine-Organocation (APC) TCDB:2.A.3.8.15, encoded by (Slc7a6 or Slc7a9) and Slc3a2.
- ornithine [cytosol] + sodium [extracellular space] + l-serine [extracellular space] => ornithine [extracellular space] + l-serine [cytosol] + sodium [cytosol]. Y+LAT2 Utilized transport, encoded by Slc7a6 and Slc3a2.
- ornithine [extracellular space] + l-serine [cytosol] => ornithine [cytosol] + l-serine [extracellular space]. Amino Acid-Polyamine-Organocation (APC) TCDB:2.A.3.8.15, encoded by (Slc7a6 or Slc7a9) and Slc3a2.
- ornithine [cytosol] + sodium [extracellular space] + l-methionine [extracellular space] => ornithine [extracellular space] + l-methionine [cytosol] + sodium [cytosol]. Y+LAT2 Utilized transport, encoded by Slc7a6 and Slc3a2.
- l-methionine [cytosol] + sodium [extracellular space] + l-proline [extracellular space] => l-proline [cytosol] + sodium [cytosol] + l-methionine [extracellular space]. Y+LAT2 Utilized transport, encoded by Slc7a6 and Slc3a2.
- l-proline [cytosol] + sodium [extracellular space] + l-methionine [extracellular space] => l-methionine [cytosol] + sodium [cytosol] + l-proline [extracellular space]. Y+LAT2 Utilized transport, encoded by Slc7a6 and Slc3a2.
- l-methionine [cytosol] + sodium [extracellular space] + l-valine [extracellular space] => l-valine [cytosol] + sodium [cytosol] + l-methionine [extracellular space]. Y+LAT2 Utilized transport, encoded by Slc7a6 and Slc3a2.
- l-valine [cytosol] + sodium [extracellular space] + l-methionine [extracellular space] => l-methionine [cytosol] + sodium [cytosol] + l-valine [extracellular space]. Y+LAT2 Utilized transport, encoded by Slc7a6 and Slc3a2.
- l-methionine [cytosol] + sodium [extracellular space] + l-threonine [extracellular space] => l-threonine [cytosol] + sodium [cytosol] + l-methionine [extracellular space]. Y+LAT2 Utilized transport, encoded by Slc7a6 and Slc3a2.
- l-threonine [cytosol] + sodium [extracellular space] + l-methionine [extracellular space] => l-methionine [cytosol] + sodium [cytosol] + l-threonine [extracellular space]. Y+LAT2 Utilized transport, encoded by Slc7a6 and Slc3a2.
- ornithine [extracellular space] + l-methionine [cytosol] => ornithine [cytosol] + l-methionine [extracellular space]. Amino Acid-Polyamine-Organocation (APC) TCDB:2.A.3.8.15, encoded by (Slc7a6 or Slc7a9) and Slc3a2.
- ornithine [cytosol] + sodium [extracellular space] + l-tryptophan [extracellular space] => ornithine [extracellular space] + l-tryptophan [cytosol] + sodium [cytosol]. Y+LAT2 Utilized transport, encoded by Slc7a6 and Slc3a2.
- ornithine [extracellular space] + l-tryptophan [cytosol] => ornithine [cytosol] + l-tryptophan [extracellular space]. Amino Acid-Polyamine-Organocation (APC) TCDB:2.A.3.8.15, encoded by (Slc7a6 or Slc7a9) and Slc3a2.
- ornithine [cytosol] + sodium [extracellular space] + l-phenylalanine [extracellular space] => ornithine [extracellular space] + l-phenylalanine [cytosol] + sodium [cytosol]. Y+LAT2 Utilized transport, encoded by Slc7a6 and Slc3a2.
- ornithine [extracellular space] + l-tyrosine [cytosol] => ornithine [cytosol] + l-tyrosine [extracellular space]. Amino Acid-Polyamine-Organocation (APC) TCDB:2.A.3.8.15, encoded by (Slc7a6 or Slc7a9) and Slc3a2.
- ornithine [cytosol] + sodium [extracellular space] + l-tyrosine [extracellular space] => ornithine [extracellular space] + l-tyrosine [cytosol] + sodium [cytosol]. Y+LAT2 Utilized transport, encoded by Slc7a6 and Slc3a2.
- ornithine [extracellular space] + l-proline [cytosol] => ornithine [cytosol] + l-proline [extracellular space]. Amino Acid-Polyamine-Organocation (APC) TCDB:2.A.3.8.15, encoded by (Slc7a6 or Slc7a9) and Slc3a2.
- ornithine [cytosol] + sodium [extracellular space] + l-proline [extracellular space] => ornithine [extracellular space] + l-proline [cytosol] + sodium [cytosol]. Y+LAT2 Utilized transport, encoded by Slc7a6 and Slc3a2.
- ornithine [extracellular space] + l-valine [cytosol] => ornithine [cytosol] + l-valine [extracellular space]. Amino Acid-Polyamine-Organocation (APC) TCDB:2.A.3.8.15, encoded by (Slc7a6 or Slc7a9) and Slc3a2.
- ornithine [cytosol] + sodium [extracellular space] + l-valine [extracellular space] => ornithine [extracellular space] + l-valine [cytosol] + sodium [cytosol]. Y+LAT2 Utilized transport, encoded by Slc7a6 and Slc3a2.
- ornithine [extracellular space] + l-threonine [cytosol] => ornithine [cytosol] + l-threonine [extracellular space]. Amino Acid-Polyamine-Organocation (APC) TCDB:2.A.3.8.15, encoded by (Slc7a6 or Slc7a9) and Slc3a2.